Reactions with no subsystem in [Eubacterium] siraeum (metagenomic species pangenome msp_0053) (part 2 of 3)
Subsystem of Gut microbiome atlas model msp_0053, a genome-scale metabolic model of [Eubacterium] siraeum (metagenomic species pangenome msp_0053). It holds 496 reactions.

- Glycerol-3-phosphate + Octadecanoyl-ACP -> ACP + 1-octadecanoyl-sn-glycerol 3-phosphate in the cytosol. glycerol-3-phosphate acyltransferase (C18:0) (EC 2.3.1.15), no gene assigned.
- Octadecanoyl-ACP + 1-octadecanoyl-sn-glycerol 3-phosphate -> ACP + 1,2-dioctadecanoyl-sn-glycerol 3-phosphate in the cytosol. 1-octadecanoyl-sn-glycerol 3-phosphate O-acyltransferase (n-C18:0) (EC 2.3.1.51), no gene assigned.
- H2O + 1-octadecanoyl-sn-glycerol 3-phosphate -> H+ + Glycerol-3-phosphate + ocdca in the cytosol. Lysophospholipase L1 (2-acylglycerophosphotidate, n-C18:0) (periplasm) (EC 3.1.1.5), no gene assigned.
- Glycerol-3-phosphate + Palmitoyl-CoA -> CoA + 1-hexadecanoyl-sn-glycerol 3-phosphate in the cytosol. palmitoyl-glycerol-3-phosphate O-acyltransferase (EC 2.3.1.15), no gene assigned.
- Palmitoyl-CoA + 1-hexadecanoyl-sn-glycerol 3-phosphate -> CoA + 1,2-dihexadecanoyl-sn-glycerol 3-phosphate in the cytosol. palmitoyl-1-acylglycerol-3-phosphate O-acyltransferase (EC 2.3.1.51), no gene assigned.
- Glycerol-3-phosphate + fa11coa -> CoA + 1-isoheptadecanoyl-sn-glycerol 3-phosphate in the cytosol. isoheptadecanoyl-glycerol-3-phosphate O-acyltransferase (EC 2.3.1.15), no gene assigned.
- fa11coa + 1-isoheptadecanoyl-sn-glycerol 3-phosphate -> CoA + 1,2-diisoheptadecanoyl-sn-glycerol 3-phosphate in the cytosol. isoheptadecanoyl-1-acylglycerol-3-phosphate O-acyltransferase (EC 2.3.1.51), no gene assigned.
- Glycerol-3-phosphate + fa12coa -> CoA + 1-anteisoheptadecanoyl-sn-glycerol 3-phosphate in the cytosol. anteisoheptadecanoyl-glycerol-3-phosphate O-acyltransferase (EC 2.3.1.15), no gene assigned.
- fa12coa + 1-anteisoheptadecanoyl-sn-glycerol 3-phosphate -> CoA + 1,2-dianteisoheptadecanoyl-sn-glycerol 3-phosphate in the cytosol. anteisoheptadecanoyl-1-acylglycerol-3-phosphate O-acyltransferase (EC 2.3.1.51), no gene assigned.
- Glycerol-3-phosphate + fa1coa -> CoA + 1-isotetradecanoyl-sn-glycerol 3-phosphate in the cytosol. isotetradecanoyl-glycerol-3-phosphate O-acyltransferase (EC 2.3.1.15), no gene assigned.
- fa1coa + 1-isotetradecanoyl-sn-glycerol 3-phosphate -> CoA + 1,2-diisotetradecanoyl-sn-glycerol 3-phosphate in the cytosol. isotetradecanoyl-1-acylglycerol-3-phosphate O-acyltransferase (EC 2.3.1.51), no gene assigned.
- Glycerol-3-phosphate + fa3coa -> CoA + 1-isopentadecanoyl-sn-glycerol 3-phosphate in the cytosol. isopentadecanoyl-glycerol-3-phosphate O-acyltransferase (EC 2.3.1.15), no gene assigned.
- fa3coa + 1-isopentadecanoyl-sn-glycerol 3-phosphate -> CoA + 1,2-diisopentadecanoyl-sn-glycerol 3-phosphate in the cytosol. isopentadecanoyl-1-acylglycerol-3-phosphate O-acyltransferase (EC 2.3.1.51), no gene assigned.
- Glycerol-3-phosphate + fa4coa -> CoA + 1-anteisopentadecanoyl-sn-glycerol 3-phosphate in the cytosol. anteisopentadecanoyl-glycerol-3-phosphate O-acyltransferase (EC 2.3.1.15), no gene assigned.
- fa4coa + 1-anteisopentadecanoyl-sn-glycerol 3-phosphate -> CoA + 1,2-dianteisopentadecanoyl-sn-glycerol 3-phosphate in the cytosol. anteisopentadecanoyl-1-acylglycerol-3-phosphate O-acyltransferase (EC 2.3.1.51), no gene assigned.
- Glycerol-3-phosphate + fa6coa -> CoA + 1-isohexadecanoyl-sn-glycerol 3-phosphate in the cytosol. isohexadecanoyl-glycerol-3-phosphate O-acyltransferase (EC 2.3.1.15), no gene assigned.
- fa6coa + 1-isohexadecanoyl-sn-glycerol 3-phosphate -> CoA + 1,2-diisohexadecanoyl-sn-glycerol 3-phosphate in the cytosol. isohexadecanoyl-1-acylglycerol-3-phosphate O-acyltransferase (EC 2.3.1.51), no gene assigned.
- ATP + CoA + H+ + ocdca -> PPi + AMP + strcoa in the cytosol. fatty-acid-CoA ligase (octadecanoate transport via vectoral Co-A coupling) (EC 6.2.1.3), no gene assigned.
- strcoa + 1-octadecanoyl-sn-glycerol 3-phosphate -> CoA + 1,2-dioctadecanoyl-sn-glycerol 3-phosphate in the cytosol. stearoyl-1-acylglycerol-3-phosphate O-acyltransferase (EC 2.3.1.51), no gene assigned.
- ATP + CoA + H+ + hexadecenoate -> PPi + AMP + Hexadecenoyl-CoA in the cytosol. fatty-acid-CoA ligase (hexadecenoate transport via vectoral Co-A coupling) (EC 6.2.1.3), no gene assigned.
- Myristoyl-CoA + 1-tetradecanoyl-sn-glycerol 3-phosphate -> CoA + 1,2-ditetradecanoyl-sn-glycerol 3-phosphate in the cytosol. myristoyl-1-acylglycerol-3-phosphate O-acyltransferase (EC 2.3.1.51), no gene assigned.
- ATP + CoA + H+ + octadecenoate -> PPi + AMP + Octadecenoyl-CoA in the cytosol. fatty-acid-CoA ligase (octadecenoate transport via vectoral Co-A coupling) (EC 6.2.1.3), no gene assigned.
- H2O + 1-tetradec-7-enoyl-sn-glycerol 3-phosphate -> H+ + Glycerol-3-phosphate + tetradecenoate in the cytosol. Lysophospholipase L1 (2-acylglycerophosphotidate, n-C14:1) (periplasm) (EC 3.1.1.5), no gene assigned.
- ATP + CoA + H+ + tetradecenoate -> PPi + AMP + Tetradecenoyl-CoA in the cytosol. fatty-acid-CoA ligase (tetradecenoate transport via vectoral Co-A coupling) (EC 6.2.1.3), no gene assigned.
- Dodecanoyl-ACP + 1-dodecanoyl-sn-glycerol 3-phosphate -> ACP + 1,2-didodecanoyl-sn-glycerol 3-phosphate in the cytosol. 1-tetradecanoyl-sn-glycerol 3-phosphate O-acyltransferase (n-C12:0) (EC 2.3.1.51), no gene assigned.
- H2O + 1-dodecanoyl-sn-glycerol 3-phosphate -> H+ + Glycerol-3-phosphate + ddca in the cytosol. Lysophospholipase L1 (2-acylglycerophosphotidate, n-C12:0) (periplasm) (EC 3.1.1.5), no gene assigned.
- ATP + CoA + H+ + ddca -> PPi + AMP + Lauroyl-CoA in the cytosol. fatty-acid-CoA ligase (dodecanoate transport via vectoral Co-A coupling) (EC 6.2.1.3), no gene assigned.
- H2O + Glycerone-phosphate -> Phosphate + H+ + Glycerone in the cytosol. Glycerone phosphate phosphohydrolase (alkaline optimum) (EC 3.1.3.1), no gene assigned.
- 2 S + Dethiobiotin -> BIOT + H2S in the cytosol. Dethiobiotin:sulfur sulfurtransferase (EC 2.8.1.6), no gene assigned.
- ATP + H+ + BIOT + Apo-[acetyl-CoA carboxylase] -> PPi + AMP + Holo-[acetyl-CoA carboxylase] in the cytosol. Biotin:apo-[acetyl-CoA:carbondioxide ligase (ADP-forming)] ligase (EC 6.3.4.15), no gene assigned.
- 2 S-Adenosyl-L-methionine + 2 H2S + Protein N6-(octanoyl)lysine -> 2 L-Methionine + 2 5'-Deoxyadenosine + Protein N6-(lipoyl)lysine in the cytosol. protein N6-(octanoyl)lysine:sulfur sulfurtransferase (EC 2.8.1.8), no gene assigned.
- S-Adenosyl-L-methionine + Dihydroflavodoxin + [Formate C-acetyltransferase]-glycine <-> L-Methionine + 5'-Deoxyadenosine + Flavodoxin semiquinone + [Formate C-acetyltransferase]-glycin-2-yl radical in the cytosol. Formate acetyltransferase-glycine (EC 1.97.1.4), no gene assigned.
- Isobutyryl-CoA <-> Butyryl-CoA in the cytosol. 2-Methylpropanoyl-CoA CoA-carbonylmutase (EC 5.4.99.13), no gene assigned.
- H2O + sn-glycero-3-Phospho-1-inositol -> Glycerol-3-phosphate + L-Inositol in the cytosol. sn-Glycero-3-phospho-1-inositol glycerophosphohydrolase (EC 3.1.4.44, 3.1.4.46), no gene assigned.
- 5-10-Methylenetetrahydrofolate + FADH2 <-> FAD + 5-Methyltetrahydrofolate in the cytosol. 5-Methyltetrahyfrofolate:(acceptor) oxidoreductase (EC 1.5.1.20, 1.7.99.5), no gene assigned.
- H2O + Arylsulfate -> Sulfate + H+ + Phenol in the cytosol. Phenol sulfate sulfohydrolase (EC 3.1.6.1), no gene assigned.
- H2O + S-Ribosylhomocysteine -> D-Ribose + Homocysteine in the cytosol. S-(5-deoxy-D-ribos-5-yl)-L-homocysteine homocysteine-lyase (EC 4.4.1.21), no gene assigned.
- Citrate <-> Isocitrate in the cytosol. citrate hydro-lyase (EC 4.2.1.3), no gene assigned.
- CELB <-> D-Glucosyl-D-mannose in the cytosol. Cellobiose 2-epimerase (EC 5.1.3.11), no gene assigned.
- H2O + Lactose-6-phosphate -> Phosphate + H+ + LACT in the cytosol. Lactose 6-phosphate galactohydrolase (EC 3.2.1.23), no gene assigned.
- H2O + LACT -> D-Glucose + Galactose in the cytosol. Lactose galactohydrolase (EC 3.2.1.108, 3.2.1.23), no gene assigned.
- beta D-Galactose <-> Galactose in the cytosol. aldose-1-epimerase (EC 5.1.3.3), no gene assigned.
- NADH + H+ + 2-Butenoate -> NAD + Butyrate in the cytosol. butanoate:NAD+ delta2-oxidoreductase (EC 1.3.1.31), no gene assigned.
- NAD + Dihydrolipoamide <-> NADH + H+ + Lipoamide in the cytosol. Dihydrolipoamide:NAD+ oxidoreductase (EC 1.8.1.4), no gene assigned.
- H2O + N-Acetyl-O-acetylneuraminate -> Acetate + H+ + Neu5Ac in the cytosol. N-Acyl-O-acetylneuraminate O-acetylesterase (EC 3.1.1.53), no gene assigned.
- Selenocysteine + O-Acetylhomoserine <-> Acetate + H+ + Selenocystathionine in the cytosol. O-Acetylhomoserine succinate-lyase (adding cysteine) (EC 2.5.1.48), no gene assigned.
- H2O + Selenocystathionine <-> NH3 + 2-Oxobutyrate + Selenocysteine in the cytosol. Selenocystathionine Lysteine-lyase (deaminating) (EC 4.4.1.1), no gene assigned.
- H2O + N-Sulfo-D-glucosamine -> Sulfate + GLUM in the cytosol. N-Sulfo-D-glucosamine sulfohydrolase (EC 3.10.1.1), no gene assigned.
- NADH + H+ + 3-Oxo-2-methylpropanoate -> NAD + 3-Hydroxyisobutyrate in the cytosol. 3-Hydroxy-2-methylpropanoate:NAD+ oxidoreductase (EC 1.1.1.31, 1.1.1.35), no gene assigned.
- H2O + Pyrimidine 5'-nucleotide -> 3 H+ + ribose-5-phosphate + Pyrimidine in the cytosol. Pyrimidine-5'-nucleotide phosphoribo(deoxyribo)hydrolase (EC 3.2.2.10), no gene assigned.
- ATP + Streptomycin -> PPi + 3''-Adenylylstreptomycin in the cytosol. ATP:streptomycin 3''-adenylyltransferase (EC 2.7.7.47), no gene assigned.
- Phosphate + H+ + Nebularine <-> Purine + Ribose 1-phosphate in the cytosol. Purine nucleoside:orthophosphate ribosyltransferase (EC 2.4.2.1), no gene assigned.
- NADPH + H+ + 5-Dehydroshikimate -> NADP + Shikimate in the cytosol. Shikimate:NADP+ 5-oxidoreductase (EC 1.1.1.25), no gene assigned.
- Succinate + Cystathionine <-> L-Cysteine + O-Succinyl-L-homoserine in the cytosol. O-Succinyl-L-homoserine succinate-lyase (adding cysteine) (EC 2.5.1.48, 4.2.99.9), no gene assigned.
- Glycine + H+ + L-Cysteine + D-Xylulose5-phosphate + O-Acetyl-L-homoserine -> 3 H2O + CO2 + NH3 + Pyruvate + Acetate + GABA + 4-Methyl-5--2-phosphoethyl-thiazole in the cytosol. thiazole phosphate synthesis (xylulose 5-phosphate), yeast-specific, no gene assigned.
- H2O + 3-Lysolecithin -> Carboxylic acid + H+ + Glycerophosphocholine in the cytosol. 2-Acyl-sn-glycero-3-phosphocholine acylhydrolase (EC 3.1.1.5), no gene assigned.
- H2O + Oleate -> (R)-10-Hydroxystearate in the cytosol. (R)-10-Hydroxystearate 10-hydro-lyase (EC 4.2.1.53), no gene assigned.
- H2O + D-O-Phosphoserine -> Phosphate + H+ + D-Serine in the cytosol. D-O-Phosphoserine phosphohydrolase (EC 3.1.3.3), no gene assigned.
- dTDPglucose <-> dTDP-galactose in the cytosol. dTDPglucose 4-epimerase (EC 5.1.3.2), no gene assigned.
- 2-Oxo-3-hydroxyisovalerate -> ALCTT in the cytosol. 2-Acetolactate methylmutase (EC 5.4.99.3, 1.1.1.86), no gene assigned.
- H2O + 3'-Ribonucleotide -> Phosphate + H+ + Ribonucleoside in the cytosol. 3'-Ribonucleotide phosphohydrolase (EC 3.1.3.6), no gene assigned.
- (2R,3S)-2,3-Dimethylmalate <-> H2O + Dimethylmaleic acid in the cytosol. (2R,3S)-2,3-dimethylmalate hydro-lyase (dimethylmaleate-forming) (EC 4.2.1.85), no gene assigned.
- NADPH + H+ + Palmitoylglycerone phosphate -> NADP + 1-Palmitoylglycerol 3-phosphate in the cytosol. 1-Palmitoylglycerol-3-phosphate:NADP+ oxidoreductase (EC 1.1.1.101), no gene assigned.
- H2O + 2',3'-Cyclic nucleotide -> Nucleoside 3'-phosphate in the cytosol. Nucleoside-2',3'-cyclic-phosphate 3'-nucleotidohydrolase (EC 3.1.4.16), no gene assigned.
- H2O + Galactosylglycerol -> Glycerol + Galactose in the cytosol. Galactosylglycerol galactohydrolase (EC 3.2.1.23), no gene assigned.
- H2O + Digalactosylceramide -> Galactose + Cerebroside in the cytosol. Digalactosylceramide galactohydrolase (EC 3.2.1.22), no gene assigned.
- H2O + N-Acetylmuramoyl-Ala <-> L-Alanine + N-Acetyl-D-muramoate in the cytosol. N-Acetylmuramoyl-Ala amidohydrolase (EC 3.5.1.28), no gene assigned.
- H2O + N-Acetylmuramoyl-Ala <-> L-Alanine + N-Acetylmuramate in the cytosol. N-Acetylmuramoyl-Ala amidohydrolase (EC 3.5.1.28), no gene assigned.
- H2O + Globoside -> N-Acetyl-D-chondrosamine + Trihexosylceramide in the cytosol. Trihexosylceramide N-acetylhexosaminohydrolase (EC 3.2.1.52), no gene assigned.
- 3-Phospho-D-erythronate <-> H2O + Phosphoenol-4-deoxy-3-tetrulosonate in the cytosol. 3-Phospho-D-erythronate hydro-lyase (EC 4.2.1.11), no gene assigned.
- NADP + Phosphate + L-Glutamate1-semialdehyde <-> NADPH + L-Glutamyl 1-phosphate in the cytosol. (S)-4-Amino-5-oxopentanoate:NADP+ 5-oxidoreductase (EC 1.2.1.41), no gene assigned.
- H2O + Glycodeoxycholate <-> Glycine + Deoxycholate in the cytosol. Glycodeoxycholate amidohydrolase (EC 3.5.1.24), no gene assigned.
- H2O + Taurodeoxycholate <-> Taurine + Deoxycholate in the cytosol. Taurodeoxycholate amidohydrolase (EC 3.5.1.24), no gene assigned.
- H2O + 1-Alkenylglycerophosphocholine -> H+ + Glycerophosphocholine + Alkenate in the cytosol. 1-(1-Alkenyl)-sn-glycero-3-phosphocholine acylhydrolase (EC 3.1.1.5), no gene assigned.
- GDP-L-fucose + 1,3-beta-D-Galactosyl-N-acetyl-D-glucosaminyl-R <-> GDP + 1,3-beta-D-Galactosyl-(alpha-1,4-L-fucosyl)-N-acetyl-D-glucosaminyl- R in the cytosol. GDP-L-fucose:beta-D-galactosyl-N-acetyl-D-glucosaminyl-R (EC 2.4.1.65), no gene assigned.
- H2O + ATP + Selenomethionine <-> Phosphate + PPi + Se-Adenosylselenomethionine in the cytosol. ATP:L-methione S-adenosyltransferase (EC 2.5.1.6), no gene assigned.
- NAD + 5beta-Cholestane-3alpha,7alpha,26-triol <-> NADH + H+ + 3alpha,7alpha-Dihydroxy-5beta-cholestan-26-al in the cytosol. rxn03282 (EC 1.1.1.1), no gene assigned.
- H2O + Se-Adenosylselenohomocysteine <-> Adenosine + Selenohomocysteine in the cytosol. Se-Adenosylselenohomocysteine hydrolase (EC 3.3.1.1), no gene assigned.
- 2 H2O + 4 H+ + Bilirubin-bisglucuronoside -> 2 Glucuronate + D-Urobilinogen in the cytosol. Bilirubin beta-diglucuronide glucuronosohydrolase (EC 3.2.1.31), no gene assigned.
- 2 H2O + 6 H+ + Bilirubin-bisglucuronoside + Donor <-> 2 Glucuronate + D-Urobilinogen + Oxidized donor in the cytosol. Bilirubin beta-diglucuronide glucuronosohydrolase (EC 1.-.-.-, 3.2.1.31), no gene assigned.
- ATP + NH3 + Undecaprenyl-diphospho-N-acetylmuramoyl--N-acetylglucosamine-L-ala-D-glu-meso-2-6-diaminopimeloyl-D-ala-D-ala -> ADP + Phosphate + H+ + Undecaprenyl-diphospho-N-acetylmuramoyl-(N-acetylglucosamine)-L-alanyl-D-glutaminyl-meso-2,6-diaminopimeloyl-D-alanyl-D-alanine in the cytosol. Undecaprenyl-diphospho-N-acetylmuramoyl-(N-acetylglucosamine)- (EC 6.3.1.2), no gene assigned.
- H2O + GA1 -> Galactose + GA2 in the cytosol. Gal-beta1->3GalNAc-beta1->4Gal-beta1->4Glc-beta1->1'Cer (EC 3.2.1.23), no gene assigned.
- H2O + GA2 -> N-Acetyl-D-chondrosamine + LacCer in the cytosol. beta-D-Galactosyl-1,4-beta-D-glucosylceramide (EC 3.2.1.52), no gene assigned.
- H2O + GQ1 -> Neu5Ac + GT1b in the cytosol. Acylneuraminyl hydrolase (EC 3.2.1.18), no gene assigned.
- H2O + GT1b -> Neu5Ac + GD1b in the cytosol. rxn03467 (EC 3.2.1.18), no gene assigned.
- trans-3-Chloro-2-propene-1-ol -> 2 H+ + 3-Chloroallyl aldehyde in the cytosol. rxn03548 (EC 1.1.1.1), no gene assigned.
- cis-3-Chloro-2-propene-1-ol -> 2 H+ + 3-Chloroallyl aldehyde in the cytosol. rxn03549 (EC 1.1.1.1), no gene assigned.
- H2O + 2-Hydroxy-5-methyl-cis,cis-muconic semialdehyde -> Formate + H+ + 2-Oxohex-trans-4-enoate in the cytosol. 2-Hydroxy-5-methyl-cis,cis-muconic semialdehyde formylhydrolase (EC 3.7.1.9), no gene assigned.
- H2O + Formyl-L-methionyl peptide <-> Formate + H+ + Methionyl peptide in the cytosol. Formyl-L-methionyl peptide amidohydrolase (EC 3.5.1.88), no gene assigned.
- Isopentenyldiphosphate + all-trans-Hexaprenyl diphosphate -> PPi + all-trans-Heptaprenyl diphosphate in the cytosol. trans-hexaprenyltranstransferase (EC 2.5.1.30), no gene assigned.
- ATP + DKH <-> ADP + DKHP in the cytosol. ATP:5-dehydro-2-deoxy-D-gluconate 6-phosphotransferase (EC 2.7.1.92), no gene assigned.
- NADP + (S)-3-Sulfolactate <-> NADPH + H+ + 3-Sulfopyruvate in the cytosol. (R)-2-Hydroxyacid:NADP+ oxidoreductase (EC 1.1.1.272), no gene assigned.
- NADH + H+ + 3-Sulfopyruvate <-> NAD + 3-Sulfolactate in the cytosol. 3-sulfolactate:NAD+ oxidoreductase (EC 1.1.1.272), no gene assigned.
- S-Adenosyl-L-methionine + trans-Aconitate -> S-Adenosyl-homocysteine + (E)-3-(Methoxycarbonyl)pent-2-enedioate in the cytosol. S-adenosyl-L-methionine:(E)-prop-1-ene-1,2,3-tricarboxylate (EC 2.1.1.144), no gene assigned.
- NADH + H+ + L-Sorbose -> NAD + L-Iditol in the cytosol. L-iditol:NAD+ 2-oxidoreductase (EC 1.1.1.14), no gene assigned.
- NADH + NH3 + Oxaloacetate + H+ -> H2O + NAD + L-Aspartate in the cytosol. L-aspartate:NAD+ oxidoreductase (deaminating) (EC 1.4.1.21), no gene assigned.
- NADPH + NH3 + Oxaloacetate + H+ -> H2O + NADP + L-Aspartate in the cytosol. L-aspartate:NADP+ oxidoreductase (deaminating) (EC 1.4.1.21), no gene assigned.
- Isopentenyldiphosphate + all trans Decaprenyl diphosphate -> PPi + Bactoprenyl diphosphate in the cytosol. di-trans,poly-cis-decaprenyl-diphosphate:isopentenyl-diphosphate (EC 2.5.1.31), no gene assigned.
- Undecaprenyl-diphospho-N-acetylmuramoyl--N-acetylglucosamine-L-ala-D-glu-meso-2-6-diaminopimeloyl-D-ala-D-ala + two linked disacharide pentapeptide murein units (uncrosslinked, middle of chain) <-> Bactoprenyl diphosphate + three linked disacharide pentapeptide murein units (uncrosslinked, middle of chain) in the cytosol. murein polymerizing transglycosylase 2 (three linked units), no gene assigned.
- three linked disacharide pentapeptide murein units (uncrosslinked, middle of chain) <-> 2 D-Alanine + three disacharide linked murein units (pentapeptide crosslinked tetrapeptide (A2pm->D-ala) tetrapeptide corsslinked tetrapeptide (A2pm->D-ala)) (middle of chain) in the cytosol. murein crosslinking transpeptidase 1A:(A2pm->D-ala) (periplasm), no gene assigned.
- H2O + two disacharide linked murein units, pentapeptide crosslinked tetrapeptide (A2pm->D-ala) (middle of chain) <-> D-Alanine + two disacharide linked murein units, tetrapeptide corsslinked tetrapeptide (A2pm->D-ala) (middle of chain) in the cytosol. murein D,D-carboxypeptidase (murein5px4p) (periplasm) (EC 3.4.16.4), no gene assigned.
- H2O + three disacharide linked murein units (pentapeptide crosslinked tetrapeptide (A2pm->D-ala) tetrapeptide corsslinked tetrapeptide (A2pm->D-ala)) (middle of chain) <-> D-Alanine + three disacharide linked murein units (tetrapeptide crosslinked tetrapeptide (A2pm->D-ala) & tetrapeptide corsslinked tetrapeptide (A2pm->D-ala)) (middle of chain) in the cytosol. murein D,D-carboxypeptidase (murein5px4px4p) (periplasm) (EC 3.4.16.4), no gene assigned.
- H2O + two linked disacharide pentapeptide murein units (uncrosslinked, middle of chain) <-> D-Alanine + two linked disacharide pentapeptide and tetrapeptide murein units (uncrosslinked, middle of chain) in the cytosol. murein D,D-carboxypeptidase (murein5p5p) (periplasm) (EC 3.4.16.4), no gene assigned.
- H2O + two linked disacharide pentapeptide and tetrapeptide murein units (uncrosslinked, middle of chain) <-> D-Alanine + two linked disacharide tetrapeptide murein units (uncrosslinked, middle of chain) in the cytosol. murein D,D-carboxypeptidase (murein5p4p) (periplasm) (EC 3.4.16.4), no gene assigned.
- H2O + two linked disacharide pentapeptide and tripeptide murein units (uncrosslinked, middle of chain) <-> D-Alanine + two linked disacharide tetrapeptide and tripeptide murein units (uncrosslinked, middle of chain) in the cytosol. murein D,D-carboxypeptidase (murein5p3p) (periplasm) (EC 3.4.16.4), no gene assigned.
- H2O + two linked disacharide tetrapeptide murein units (uncrosslinked, middle of chain) <-> D-Alanine + two linked disacharide tetrapeptide and tripeptide murein units (uncrosslinked, middle of chain) in the cytosol. murein L,D-carboxypeptidase (murein4p4p) (periplasm) (EC 3.4.17.13), no gene assigned.
- H2O + two linked disacharide tetrapeptide and tripeptide murein units (uncrosslinked, middle of chain) <-> D-Alanine + two linked disacharide tripeptide murein units (uncrosslinked, middle of chain) in the cytosol. murein L,D-carboxypeptidase (murein4p3p) (periplasm) (EC 3.4.17.13), no gene assigned.
- 45 ATP + 45 D-Alanine + Prenol-45n teichoic acid -> 45 PPi + 45 AMP + Prenol-45n teichoic acid-alanine substituted in the cytosol. D-alanine-poly(phosphoribitol) ligase (EC 6.1.1.13), no gene assigned.
- Prenol-45n teichoic acid-alanine substituted + Peptidoglycan polymer (n-1 subunits) -> Undecaprenylphosphate + glycerol teichoic acid (n=45), linked, D-ala substituted in the cytosol. Teichoic acid (D-alanine substituted) export (EC 3.6.3.40), no gene assigned.
- H2O + two disacharide linked murein units, pentapeptide crosslinked tetrapeptide (A2pm->D-ala) (middle of chain) <-> two linked disacharide pentapeptide and tetrapeptide murein units (uncrosslinked, middle of chain) in the cytosol. murein D,D-endopeptidase (murein5px4p) (periplasm), no gene assigned.
- H2O + 5'-Ribonucleotide -> Phosphate + H+ + Ribonucleoside in the cytosol. 5'-ribonucleotide phosphohydrolase (EC 3.1.3.5), no gene assigned.
- ATP + CoA + H+ + fa1 -> PPi + AMP + fa1coa in the cytosol. FACOAL140(ISO) (EC 6.2.1.3), no gene assigned.
- ATP + CoA + H+ + fa4 -> PPi + AMP + fa4coa in the cytosol. FACOAL150(anteiso) (EC 6.2.1.3), no gene assigned.
- ATP + CoA + H+ + fa3 -> PPi + AMP + fa3coa in the cytosol. FACOAL150(ISO) (EC 6.2.1.3), no gene assigned.
- ATP + CoA + H+ + fa6 -> PPi + AMP + fa6coa in the cytosol. FACOAL160(ISO) (EC 6.2.1.3), no gene assigned.
- ATP + CoA + H+ + fa12 -> PPi + AMP + fa12coa in the cytosol. FACOAL170(anteiso) (EC 6.2.1.3), no gene assigned.
- ATP + CoA + H+ + fa11 -> PPi + AMP + fa11coa in the cytosol. FACOAL170(ISO) (EC 6.2.1.3), no gene assigned.
- APS + trdrd -> AMP + Sulfite + trdox in the cytosol. APSPTi (EC 1.8.4.10), no gene assigned.
- H2S2O3 + O-Acetyl-L-serine + trdrd -> Acetate + Sulfite + L-Cysteine + trdox in the cytosol. cysteine synthase (Thiosulfate) (EC 4.2.99.8, 2.5.1.47, 2.5.1.49), no gene assigned.
- H2O2 + 2 Cl- + 2 RH <-> 2 H2O + 2 RCl in the cytosol. Chloride:hydrogen-peroxide oxidoreductase (EC 1.11.1.10), no gene assigned.
- H2O2 + Cl- + RH <-> 2 H2O + RCl in the cytosol. chloride:hydrogen-peroxide oxidoreductase (EC 1.11.1.10), no gene assigned.
- H2O + Acyl phosphate -> Phosphate + Carboxylic acid + 2 H+ in the cytosol. Acyl phosphate phosphohydrolase (EC 3.6.1.7), no gene assigned.
- NADH + H+ + Ketone -> NAD + Secondary alcohol in the cytosol. Secondary_alcohol:NAD+ oxidoreductase (EC 1.1.1.1), no gene assigned.
- NADPH + H+ + RCHO -> NADP + 1-Alcohol in the cytosol. primary_alcohol:NADP+ oxidoreductase (EC 1.1.1.2, 1.1.1.71), no gene assigned.
- H2O + 1-Haloalkane <-> H+ + 1-Alcohol + Halide in the cytosol. 1-Haloalkane halidohydrolase (EC 3.8.1.5), no gene assigned.
- H2O + (S)-2-Haloacid <-> 2 H+ + Halide + (R)-2-Hydroxyacid in the cytosol. (S)-2-haloacid halidohydrolase (EC 3.8.1.2, 3.8.1.10), no gene assigned.
- H2O + Phosphate monoester -> Phosphate + Alcohol + H+ in the cytosol. Orthophosphoric-monoester phosphohydrolase (alkaline optimum) (EC 3.1.3.1, 3.1.3.2), no gene assigned.
- 2 S-Adenosyl-L-methionine + S + Dethiobiotin -> 2 L-Methionine + BIOT + 2 5'-Deoxyadenosine in the cytosol. Dethiobiotin:sulfur sulfurtransferase (EC 2.8.1.6), no gene assigned.
- 2 NADH + H+ + L-Histidine -> H2O + 2 NAD + L-Histidinal in the cytosol. L-Histidinal:NAD+ oxidoreductase (EC 1.1.1.23), no gene assigned.
- 2 H2O + Lecithin -> 2 Carboxylic acid + 2 H+ + Glycerophosphocholine in the cytosol. 2-Lysophosphatidylcholine acylhydrolase (EC 3.1.1.5), no gene assigned.
- O2 + (S)-2-Hydroxyacid -> H2O2 + 2-Oxo acid in the cytosol. (S)-2-Hydroxy-acid:oxygen 2-oxidoreductase (EC 1.1.3.15), no gene assigned.
- NADH + NH3 + 2-Oxo acid -> H2O + NAD + alpha-Amino acid in the cytosol. rxn05778 (EC 1.4.1.1, 1.4.1.2, 1.4.1.3, 1.4.1.4, 1.4.1.5, 1.4.1.7, 1.4.1.8, 1.4.1.9, 1.4.1.10, 1.4.1.12, 1.4.1.15, 1.4.1.19, 1.4.1.20), no gene assigned.
- NADPH + NH3 + 2-Oxo acid -> H2O + NADP + alpha-Amino acid in the cytosol. rxn05779 (EC 1.4.1.1, 1.4.1.2, 1.4.1.3, 1.4.1.4, 1.4.1.5, 1.4.1.7, 1.4.1.8, 1.4.1.9, 1.4.1.10, 1.4.1.12, 1.4.1.15, 1.4.1.19, 1.4.1.20), no gene assigned.
- H2O + Triglyceride -> Carboxylic acid + H+ + 1,2-Diacyl-sn-glycerol in the cytosol. triacylglycerol acylhydrolase (EC 3.1.1.3, 3.1.1.34, 3.1.1.79), no gene assigned.
- H2O + 1,2-Diacyl-sn-glycerol -> Carboxylic acid + H+ + 2-Glyceride in the cytosol. 1,2-Diacyl-sn-glycerol acylhydrolase (EC 3.1.1.3), no gene assigned.
- NADH + H+ + trans-2,3-Dehydroacyl-[acyl-carrier protein] -> NAD + Acyl-[acyl-carrier protein] in the cytosol. acyl-[acyl-carrier-protein]:NAD+ oxidoreductase (EC 1.3.1.9), no gene assigned.
- NADPH + H+ + trans-2,3-Dehydroacyl-[acyl-carrier protein] -> NADP + Acyl-[acyl-carrier protein] in the cytosol. Acyl-[acyl-carrier protein]:NADP+ oxidoreductase (A-specific) (EC 1.3.1.10, 1.3.1.39), no gene assigned.
- NADH + H+ + Q -> NAD + QH2 in the cytosol. NADH:ubiquinone oxidoreductase (EC 1.6.5.3), no gene assigned.
- H2O + H+ + N-Carbamoyl-D-amino acid <-> CO2 + NH3 + D-Amino acid in the cytosol. N -Carbamoyl-D-amino acid amidohydrolase (EC 3.5.1.77), no gene assigned.
- H2O + Protein tyrosine phosphate -> Phosphate + H+ + Protein tyrosine in the cytosol. Protein-tyrosine-phosphate phosphohydrolase (EC 3.1.3.48), no gene assigned.
- H2O + Protein glutamine -> NH3 + Protein glutamate in the cytosol. Protein glutamine amidohydrolase (EC 3.5.1.44), no gene assigned.
- S-Adenosyl-L-methionine + DNA adenine -> S-Adenosyl-homocysteine + H+ + DNA 6-methylaminopurine in the cytosol. rxn06285 (EC 2.1.1.72), no gene assigned.
- S-Adenosyl-L-methionine + DNA cytosine -> S-Adenosyl-homocysteine + H+ + DNA N4-methylcytosine in the cytosol. S-Adenosyl-L-methionine:DNA-cytosine N-methyltransferase (EC 2.1.1.113), no gene assigned.
- tRNA uridine -> tRNA pseudouridine in the cytosol. tRNA-uridine uracilmutase (EC 5.4.99.12), no gene assigned.
- H2O + alpha-L-Fucoside -> Alcohol + L-Fucose in the cytosol. alpha-L-fucoside fucohydrolase (EC 3.2.1.51), no gene assigned.
- (R)-3-Hydroxyacyl-CoA <-> H2O + cis-2,3-Dehydroacyl-CoA in the cytosol. (3R)-3-Hydroxyacyl-CoA hydro-lyase (EC 4.2.1.17), no gene assigned.
- H2O + ADP-D-ribosyl-[dinitrogen reductase] <-> ADP-D-ribose + [Dinitrogen reductase] in the cytosol. ADP-D-ribosyl-[dinitrogen reductase] ADPribosylhydrolase (EC 3.2.2.24), no gene assigned.
- H2O + GM3 -> Neu5Ac + LacCer in the cytosol. rxn06394 (EC 3.2.1.18), no gene assigned.
- GDP-L-fucose + 1,4-beta-Galactosyl-N-acetyl-D-glucosaminyl-R <-> GDP + 1,4-beta-D-Galactosyl-(alpha-1,3-L-fucosyl)-N-acetyl-D-glucosaminyl- R in the cytosol. GDP-L-fucose:1,4-beta-D-galactosyl-N-acetyl-D-glucosaminyl-R (EC 2.4.1.152), no gene assigned.
- 5-10-Methylenetetrahydrofolate + FADH2 + tRNA UpsiC -> FAD + Tetrahydrofolate + tRNA TpsiC in the cytosol. 5,10-Methylenetetrahydrofolate:tRNA-UpsiC (EC 2.1.1.74), no gene assigned.
- Base Q + tRNA guanine -> H+ + Guanine + tRNA queuine in the cytosol. tRNA-guanine:queuine tRNA-ribosyltransferase (EC 2.4.2.29), no gene assigned.
- NAD + Protein dithiol -> NADH + H+ + Protein disulfide in the cytosol. NADH:protein-disulfide oxidoreductase (EC 1.8.1.8), no gene assigned.
- NADP + Protein dithiol <-> NADPH + H+ + Protein disulfide in the cytosol. NADPH:protein-disulfide oxidoreductase (EC 1.8.1.8), no gene assigned.
- UDP-glucose + (Glycerophosphate)n <-> UDP + alpha-D-Glucosylpoly(glycerol phosphate) in the cytosol. UDPglucose:poly(glycerol-phosphate) alpha-D-glucosyltransferase (EC 2.4.1.52), no gene assigned.
- H2O + S-(2-Hydroxyacyl)glutathione -> GSH + 2-Hydroxy carboxylate in the cytosol. S-(2-Hydroxyacyl)glutathione hydrolase (EC 3.1.2.6), no gene assigned.
- 2 GSH + 2 H+ + Arsenate <-> H2O + Oxidized glutathione + Arsenite in the cytosol. arsenate reductase (EC 1.20.4.1), no gene assigned.
- H2O + N-Substituted aminoacyl-tRNA -> H+ + tRNA + N-Substituted amino acid in the cytosol. Aminoacyl-tRNA aminoacylhydrolase (EC 3.1.1.29), no gene assigned.
- trdrd + Ribonucleoside diphosphate -> H2O + 2'-Deoxyribonucleoside diphosphate + trdox in the cytosol. 2'-Deoxyribonucleoside diphosphate:oxidized-thioredoxin (EC 1.17.4.1), no gene assigned.
- Ribonucleoside triphosphate + trdrd -> H2O + 2'-Deoxyribonucleoside triphosphate + trdox in the cytosol. 2'-Deoxyribonucleoside triphosphate:oxydized-thioredoxin (EC 1.17.4.2), no gene assigned.
- H2O + DGDG -> Galactose + MGDG in the cytosol. Digalactosyl-diacylglycerol galactohydrolase (EC 3.2.1.22), no gene assigned.
- H2O + GD1a -> Neu5Ac + GM1 in the cytosol. rxn06760 (EC 3.2.1.18), no gene assigned.
- H2O + GM1 -> Galactose + GM2 in the cytosol. D-Galactosyl-N-acetyl-D-galactosaminyl-(N-acetylneuraminyl)-D- (EC 3.2.1.23), no gene assigned.
- H2O + GM2 -> Neu5Ac + GA2 in the cytosol. rxn06752 (EC 3.2.1.18), no gene assigned.
- H2O + Cyanoglycoside -> D-Glucose + Cyanohydrin in the cytosol. Cyanoglycoside glucohydrolase (EC 3.2.1.21), no gene assigned.
- UDP-glucose + 1,2-Diacyl-3-O-(alpha-D-glucopyranosyl)-sn-glycerol <-> UDP + Glcalpha1->2Glcalpha1->3acyl2Gro in the cytosol. UDP-glucose:1,2-diacyl-3-O-(alpha-D-glucopyranosyl)-sn-glycerol (EC 2.4.1.208), no gene assigned.
- cis-3-Chloro-2-propene-1-ol -> 2 H+ + cis-3-Chloroallyl aldehyde in the cytosol. rxn06889 (EC 1.1.1.1), no gene assigned.
- 2 H+ + O2- + Reduced rubredoxin <-> H2O2 + Oxidized rubredoxin in the cytosol. rubredoxin:superoxide oxidoreductase (EC 1.15.1.2), no gene assigned.
- H2O + H+ + N-Carbamoyl-L-amino acid <-> CO2 + NH3 + L-Amino acid in the cytosol. N-carbamoyl-L-amino acid amidohydrolase (EC 3.5.1.87), no gene assigned.
- H2O + Amide -> NH3 + Carboxylic acid in the cytosol. rxn07056 (EC 3.5.1.1, 3.5.1.2, 3.5.1.3, 3.5.1.4, 3.5.1.5, 3.5.1.6, 3.5.1.12, 3.5.1.19, 3.5.1.20, 3.5.1.29, 3.5.1.30, 3.5.1.35, 3.5.1.38, 3.5.1.42, 3.5.1.43, 3.5.1.44), no gene assigned.
- NH3 + Amide -> H2O + H+ + Amidines in the cytosol. rxn07059 (EC 3.5.3.5, 3.5.3.6, 3.5.3.9, 3.5.3.12, 3.5.3.13), no gene assigned.
- UDPglucuronate + N-Acetyl-beta-D-galactosaminyl-(1->4)-beta-D- glucuronosylproteoglycan <-> UDP + beta-D-Glucuronosyl-(1->3)-N-acetyl-beta-D-galactosaminyl-(1->4)- beta-D-glucuronosylproteoglycan in the cytosol. alpha-D-glucuronate:N-acetyl-beta-D-galactosaminyl-(1->4)-beta-D- (EC 2.4.1.226), no gene assigned.
- NADH + H+ + Chinone -> NAD + Quinol in the cytosol. NADH:quinone oxidoreductase (EC 1.6.5.2), no gene assigned.
- AMP + Riboflavin cyclic-4',5'-phosphate -> FAD in the cytosol. FAD AMP-lyase (cyclic-FMN-forming) (EC 4.6.1.15), no gene assigned.
- 2 GTP <-> 2 PPi + cdiGMP in the cytosol. rxn07846 (EC 4.6.1.-), no gene assigned.
- NADPH + H+ + 3-oxo-cis-dodec-5-enoyl-[acyl-carrier protein] -> NADP + (R)-3-hydroxy-cis-dodec-5-enoyl-[acyl-carrier protein] in the cytosol. 3-oxoacyl-[acyl-carrier-protein] reductase (n-C12:1) (EC 1.1.1.100), no gene assigned.
- NADPH + H+ + 3-oxo-cis-myristol-7-eoyl-[acyl-carrier protein] -> NADP + (R)-3-hydroxy-cis-myristol-7-eoyl-[acyl-carrier protein] in the cytosol. 3-oxoacyl-[acyl-carrier-protein] reductase (n-C14:1) (EC 1.1.1.100), no gene assigned.
- NADPH + H+ + 3-oxo-cis-palm-9-eoyl-[acyl-carrier protein] -> NADP + (R)-3-hydroxy-cis-palm-9-eoyl-[acyl-carrier protein] in the cytosol. 3-oxoacyl-[acyl-carrier-protein] reductase (n-C16:1) (EC 1.1.1.100), no gene assigned.